Reactions with no subsystem in Enterococcus faecalis OG1RF, ATCC 47077
Subsystem of AGORA 1.03 Enterococcus faecalis OG1RF, ATCC 47077, a genome-scale metabolic model of Enterococcus faecalis OG1RF, ATCC 47077. It holds 8 reactions and 15 genes.

reaction | equation | compartment | EC | gene rule | PMID
ATPS4: ATP synthase (four protons for one ATP) | ADP [cytosol] + 4 proton [extracellular space] + hydrogenphosphate [cytosol] => ATP [cytosol] + Water [cytosol] + 3 proton [cytosol] | several | - | 474186.10.peg.1961 and 474186.10.peg.1959 and 474186.10.peg.1960 and 474186.10.peg.1956 and 474186.10.peg.1957 and 474186.10.peg.1958 and 474186.10.peg.1962 and 474186.10.peg.1955 | -
CYTBD: cytochrome oxidase bd (ubiquinol-8: 2 protons) | 2 proton [cytosol] + 0.5 O2 [cytosol] + Ubiquinol-8 [cytosol] => Water [cytosol] + 2 proton [extracellular space] + Ubiquinone-8 [cytosol] | several | - | (474186.10.peg.1634 and 474186.10.peg.1633) or (474186.10.peg.1632 and 474186.10.peg.1631) | -
HYD1: hydrogenase (ubiquinone-8: 2 protons) | Hydrogen [cytosol] + 2 proton [cytosol] + Ubiquinone-8 [cytosol] => 2 proton [extracellular space] + Ubiquinol-8 [cytosol] | several | - | 474186.10.peg.1634 | -
NADH5: NADH dehydrogenase (ubiquinone-8 ) | proton + Nicotinamide adenine dinucleotide - reduced + Ubiquinone-8 => Nicotinamide adenine dinucleotide + Ubiquinol-8 | cytosol | - | 474186.10.peg.296 or 474186.10.peg.286 or 474186.10.peg.1628 | -
NADH9: NADH dehydrogenase (demethylmenaquinone-8 & 0 protons) | 2-Demethylmenaquinone 8 + proton + Nicotinamide adenine dinucleotide - reduced => 2-Demethylmenaquinol 8 + Nicotinamide adenine dinucleotide | cytosol | - | 474186.10.peg.296 or 474186.10.peg.286 or 474186.10.peg.1628 | -
CYTBD2: cytochrome oxidase bd (menaquinol-8: 2 protons) | 2 proton [cytosol] + Menaquinol 8 [cytosol] + 0.5 O2 [cytosol] => Water [cytosol] + 2 proton [extracellular space] + Menaquinone 8 [cytosol] | several | - | 474186.10.peg.1634 or 474186.10.peg.1633 | -
NADH10: NADH dehydrogenase (menaquinone-8 & 0 protons) | proton + Menaquinone 8 + Nicotinamide adenine dinucleotide - reduced => Menaquinol 8 + Nicotinamide adenine dinucleotide | cytosol | - | 474186.10.peg.296 or 474186.10.peg.286 or 474186.10.peg.1628 | -
biomass205 | 0.0079397 10-Formyltetrahydrofolate + 0.0079397 2-Demethylmenaquinone 8 + 0.0079397 5-Methyltetrahydrofolate + 0.0079397 acyl carrier protein + 0.0018061 Peptidoglycan polymer (n subunits) + 0.0079397 Adenosylcobalamin + 0.0018061 Anteisoheptadecanoyllipoteichoic acid (n=24), linked, unsubstituted + 0.0018061 Anteisoheptadecanoyllipoteichoic acid (n=24), linked, N-acetyl-D-glucosamine + 0.0018061 Anteisoheptadecanoyllipoteichoic acid (n=24), linked, D-alanine substituted + 0.0018061 Anteisoheptadecanoyllipoteichoic acid (n=24), linked, glucose substituted + 0.26756 L-alanine + 0.0079397 S-Adenosyl-L-methionine + 0.1934 L-argininium(1+) + 0.14833 L-asparagine + 0.14833 L-aspartate(1-) + 41.2914 ATP + 0.0079397 calcium(2+) + 0.0079397 Chloride + 0.0085871 cardiolipin (tetraoctadecanoyl, n-C18:0) + 0.0085871 cardiolipin (14-methyl-hexadecanoyl, anteiso-C17) + 0.0085871 cardiolipin (15-methyl-hexadecanoyl, iso-C17) + 0.0079397 Coenzyme A + 0.0079397 Co2+ + 0.026124 CTP + 0.0079397 Cu2+ + 0.056954 L-cysteine + 0.013437 dATP + 0.013437 dCTP + 0.013437 dGTP + DNA replication + 0.013437 dTTP + 0.0079397 Flavin adenine dinucleotide oxidized + 0.0079397 Fe2+ + 0.0079397 Fe3+ + 0.26101 L-glutamine + 0.26101 L-glutamate(1-) + 0.40933 Glycine + 0.0018061 glycerol teichoic acid (n=45), linked, unsubstituted + 0.0018061 glycerol teichoic acid (n=45), linked, D-ala substituted + 0.0018061 glycerol teichoic acid (n=45), linked, glucose substituted + 0.0079397 Reduced glutathione + 0.042403 GTP + 37.16 Water + 0.081948 L-histidine + 0.0018061 Isoheptadecanoyllipoteichoic acid (n=24), linked, unsubstituted + 0.0018061 Isoheptadecanoyllipoteichoic acid (n=24), linked, N-acetyl-D-glucosamine + 0.0018061 Isoheptadecanoyllipoteichoic acid (n=24), linked, D-alanine substituted + 0.0018061 Isoheptadecanoyllipoteichoic acid (n=24), linked, glucose substituted + 0.27043 L-isoleucine + 0.0079397 potassium + 0.34746 L-leucine + 0.3237 L-lysinium(1+) + 0.1135 L-methionine + 0.0079397 magnesium + 0.0079397 Mn2+ + 0.0079397 Menaquinone 8 + 0.0079397 Nicotinamide adenine dinucleotide + 0.0079397 Nicotinamide adenine dinucleotide phosphate + 0.0085871 phosphatidylethanolamine (dioctadecanoyl, n-C18:0) + 0.0085871 Phosphatidylethanolamine (14-methyl-hexadecanoyl, anteiso-C17) + 0.0085871 Phosphatidylethanolamine (15-methyl-hexadecanoyl, iso-C17) + 0.0085871 Phosphatidylglycerol (dioctadecanoyl, n-C18:0) + 0.0085871 Phosphatidylglycerol (14-methyl-hexadecanoyl, anteiso-C17) + 0.0085871 Phosphatidylglycerol (15-methyl-hexadecanoyl, iso-C17) + 0.17619 L-phenylalanine + 0.0079397 Protoheme + 0.16103 L-proline + Protein biosynthesis + 0.0079397 Putrescine + 0.0079397 Pyridoxal 5-phosphate + 0.0079397 Ubiquinone-8 + 0.0079397 Riboflavin + RNA transcription + 0.21675 L-serine + 0.0079397 Siroheme + 0.0079397 sulfate + 0.0079397 Spermidine + 0.0018061 Stearoyllipoteichoic acid (n=24), linked, unsubstituted + 0.0018061 Stearoyllipoteichoic acid (n=24), linked, N-acetyl-D-glucosamine + 0.0018061 Stearoyllipoteichoic acid (n=24), linked, D-alanine substituted + 0.0018061 Stearoyllipoteichoic acid (n=24), linked, glucose substituted + 0.0018061 minor teichoic acid (acetylgalactosamine glucose phosphate, n=30) + 0.0079397 5,6,7,8-Tetrahydrofolate + 0.0079397 Thiamine diphosphate + 0.18684 L-threonine + 0.054496 L-tryptophan + 0.11104 L-tyrosine + 0.0018061 Undecaprenyl diphosphate + 0.028225 UTP + 0.30772 L-valine + 0.0079397 Zinc => 0.0072242 Peptidoglycan polymer (n-1 subunits) + 41.257 ADP + 0.0079397 apoprotein + Produced biomass + 0.0079397 Cobinamide + 0.0079397 5,6-Dimethylbenzimidazole + 41.257 proton + 41.2491 hydrogenphosphate + 0.18489 Diphosphate | cytosol | - | - | -

Genes: 474186.10.peg.1961, 474186.10.peg.1959, 474186.10.peg.1960, 474186.10.peg.1956, 474186.10.peg.1957, 474186.10.peg.1958, 474186.10.peg.1962, 474186.10.peg.1955, 474186.10.peg.1634, 474186.10.peg.1633, 474186.10.peg.1632, 474186.10.peg.1631, 474186.10.peg.296, 474186.10.peg.286, 474186.10.peg.1628